# Cardiolipin Biosynthesis CL(i-12:0/13:0/i-20:0/i-20:0) (SMP0306405)

Organism: Mus musculus
Category: Metabolite Pathway / Metabolic

## Summary
Cardiolipin (CL) is an important component of the inner mitochondrial membrane where it constitutes about 20% of the total lipid composition. It is essential for the optimal function of numerous enzymes that are involved in mitochondrial energy metabolism (Wikipedia). Cardiolipin biosynthesis occurs mainly in the mitochondria, but there also exists an alternative synthesis route for CDP-diacylglycerol that takes place in the endoplasmic reticulum. This second route may supplement this pathway. All membrane-localized enzymes are coloured dark green in the image. First, dihydroxyacetone phosphate (or glycerone phosphate) from glycolysis is used by the cytosolic enzyme glycerol-3-phosphate dehydrogenase [NAD(+)] to synthesize sn-glycerol 3-phosphate. Second, the mitochondrial outer membrane enzyme glycerol-3-phosphate acyltransferase esterifies an acyl-group to the sn-1 position of sn-glycerol 3-phosphate to form 1-acyl-sn-glycerol 3-phosphate (lysophosphatidic acid or LPA). Third, the enzyme 1-acyl-sn-glycerol-3-phosphate acyltransferase converts LPA into phosphatidic acid (PA or 1,2-diacyl-sn-glycerol 3-phosphate) by esterifying an acyl-group to the sn-2 position of the glycerol backbone. PA is then transferred to the inner mitochondrial membrane to continue cardiolipin synthesis. Fourth, magnesium-dependent phosphatidate cytidylyltransferase catalyzes the conversion of PA into CDP-diacylglycerol. Fifth, CDP-diacylglycerol--glycerol-3-phosphate 3-phosphatidyltransferase synthesizes phosphatidylglycerophosphate (PGP). Sixth, phosphatidylglycerophosphatase and protein-tyrosine phosphatase dephosphorylates PGP to form phosphatidylglycerol (PG). Last, cardiolipin synthase catalyzes the synthesis of cardiolipin by transferring a phosphatidyl group from a second CDP-diacylglycerol to PG. It requires a divalent metal cation cofactor.

## Reactions among these elements
1. Dihydroxyacetone phosphate + NADH => Glycerol 3-phosphate + NAD; enzyme: Glycerol-3-phosphate dehydrogenase [NAD(+)], cytoplasmic (Gpd1)
2. Isododecanoyl-CoA + Glycerol 3-phosphate => Coenzyme A + LysoPA(i-12:0/0:0); enzyme: Glycerol-3-phosphate acyltransferase

## Proteins
Glycerol-3-phosphate dehydrogenase [NAD(+)], cytoplasmic (Gpd1, P13707); Glycerol-3-phosphate dehydrogenase [NAD(+)], cytoplasmic (Gpd1, Q5DTS5); 1-Acyl-sn-glycerol-3-phosphate acyltransferase epsilon (Agpat5, Q9D1E8); 1-acyl-sn-glycerol-3-phosphate acyltransferase epsilon (Agpat5, Q8CGN6); Phosphatidate cytidylyltransferase 2 (Cds2, Q99L43); Phosphatidate cytidylyltransferase 2 (Cds2, Q6NSU1); CDP-diacylglycerol--glycerol-3-phosphate 3-phosphatidyltransferase, mitochondrial (Pgs1, Q8BHF7); CDP-diacylglycerol--glycerol-3-phosphate 3-phosphatidyltransferase, mitochondrial (Pgs1, Q8R4R7); Phosphatidylglycerophosphatase and protein-tyrosine phosphatase 1 (Ptpmt1, Q66GT5); Phosphatidylglycerophosphatase and protein-tyrosine phosphatase 1 (Ptpmt1, Q9D622); Glycerol-3-phosphate acyltransferase; Cardiolipin synthase

## Genes in the diagram
Gpam, Crls1

## Metabolites
CDP-DG(i-20:0/i-20:0); Coenzyme A; Cytidine monophosphate; Cytidine triphosphate; Dihydroxyacetone phosphate; Glycerol 3-phosphate; Hydrogen Ion; Isododecanoyl-CoA; LysoPA(i-12:0/0:0); NAD; NADH; PG(16:0/16:0); Phosphate; Pyrophosphate; Tridecanoyl-CoA; Water

## References
PMID 3027100, PMID 3755721, PMID 3015943, PMID 1721057, PMID 16682971, PMID 16141072